One subsystem of Gut microbiome atlas model msp_0651, a genome-scale metabolic model of Prevotella sp. Marseille-P4119 (metagenomic species pangenome msp_0651): 20 reactions.
The model file names no subsystems; reactions are grouped by the subsystem or pathway that their identifiers have in BiGG, VMH, KEGG or MetaCyc, so a group may be only a fragment of its pathway.

1. L-Arginine carboxy-lyase, EC 4.1.1.19
   L-Arginine + H+ → CO2 + Agmatine  (cytosol)

2. Agmatine amidinohydrolase, EC 3.5.3.11
   H2O + Agmatine → Urea + Putrescine  (cytosol)

3. Acetyl-CoA:alkane-alpha,omega-diamine N-acetyltransferase, EC 2.3.1.57
   Acetyl-CoA + Putrescine → CoA + H+ + N-Acetylputrescine  (cytosol)

4. putrescine:2-oxoglutarate aminotransferase, EC 2.6.1.29, 2.6.1.82
   2-Oxoglutarate + Putrescine ⇌ L-Glutamate + 4-Aminobutanal  (cytosol)

5. ATP:L-glutamate 5-phosphotransferase, EC 2.7.2.11
   ATP + L-Glutamate + H+ ⇌ ADP + L-Glutamyl 5-phosphate  (cytosol)

6. L-Glutamate-5-semialdehyde:NADP+ 5-oxidoreductase (phosphorylationg), EC 1.2.1.41
   NADP + Phosphate + L-Glutamate5-semialdehyde ⇌ NADPH + L-Glutamyl 5-phosphate  (cytosol)

7. N2-Acetyl-L-ornithine:2-oxoglutarate aminotransferase, EC 2.6.1.11
   2-Oxoglutarate + N-Acetylornithine ⇌ L-Glutamate + 2-Acetamido-5-oxopentanoate  (cytosol)

8. N-Acetyl-L-glutamate-5-semialdehyde:NADP+ 5-oxidoreductase, EC 1.2.1.38
   NADP + Phosphate + 2-Acetamido-5-oxopentanoate ⇌ NADPH + n-acetylglutamyl-phosphate  (cytosol)

9. ATP:N-acetyl-L-glutamate 5-phosphotransferase, EC 2.7.2.8
   ATP + H+ + N-Acetyl-L-glutamate ⇌ ADP + n-acetylglutamyl-phosphate  (cytosol)

10. 4-Aminobutyraldehyde:NAD+ oxidoreductase, EC 1.2.1.3
   H2O + NADP + 4-Aminobutanal → NADPH + 2 H+ + GABA  (cytosol)

11. 4-aminobutanal:NAD+ 1-oxidoreductase, EC 1.2.1.19, 1.2.1.3
   H2O + NAD + 4-Aminobutanal → NADH + 2 H+ + GABA  (cytosol)

12. Agmatine iminohydrolase, EC 3.5.3.12
   H2O + Agmatine → NH3 + N-Carbamoylputrescine  (cytosol)

13. N-Carbamoylputrescine amidohydrolase, EC 3.5.1.53
   H2O + 2 H+ + N-Carbamoylputrescine → CO2 + NH3 + Putrescine  (cytosol)

14. N2-Acetyl-L-ornithine amidohydrolase, EC 3.5.1.14, 3.5.1.16
   H2O + N-Acetylornithine → Acetate + Ornithine  (cytosol)

15. L-Proline:NAD+ 5-oxidoreductase, EC 1.5.1.2
   NAD + L-Proline ⇌ NADH + H+ + 1-Pyrroline-5-carboxylate  (cytosol)

16. L-Proline:NADP+ 5-oxidoreductase, EC 1.5.1.2
   NADP + L-Proline ⇌ NADPH + H+ + 1-Pyrroline-5-carboxylate  (cytosol)

17. trans-4-Hydroxy-L-proline:NAD+ 5-oxidoreductase, EC 1.5.1.2, 1.5.1.12
   NAD + trans-4-Hydroxy-L-proline ⇌ NADH + H+ + 3-Hydroxy-L-1-pyrroline-5-carboxylate  (cytosol)

18. trans-4-Hydroxy-L-proline:NADP+ 5-oxidoreductase, EC 1.5.1.2, 1.5.1.12
   NADP + trans-4-Hydroxy-L-proline ⇌ NADPH + H+ + 3-Hydroxy-L-1-pyrroline-5-carboxylate  (cytosol)

19. N4-Acetylaminobutanal:NAD+ oxidoreductase, EC 1.2.1.3
   H2O + NAD + N4-Acetylaminobutanal → NADH + 2 H+ + 4-Acetamidobutanoate  (cytosol)

20. carbamoyl-phosphate:N2-succinyl-L-ornithine carbamoyltransferase, EC 2.1.3.11
   Carbamoylphosphate + N2-Succinyl-L-ornithine ⇌ Phosphate + N-Succinyl-L-citrulline  (cytosol)

Subsystem: Arginine and proline metabolism